One subsystem of EMBL GEMs Staphylococcus simulans FDAARGOS 124, a genome-scale metabolic model of Staphylococcus simulans FDAARGOS 124: 79 reactions and 37 genes.
The model file names no subsystems; reactions are grouped by the subsystem or pathway that their identifiers have in BiGG, VMH, KEGG or MetaCyc, so a group may be only a fragment of its pathway.

1. Adenylate kinase, EC 2.7.4.3
   AMP + ATP <-> 2 ADP  (cytosol)
   Genes: MUA87_RS03645

2. ATP amine hydrolysis (spontaneous), EC 3.5.4.18
   ATP + H+ + H2O -> ITP + Ammonium  (cytosol)
   Genes: none (spontaneous)

3. Nucleoside-triphosphatase (ITP), EC 3.6.1.5
   H2O + ITP -> H+ + IDP + Phosphate  (cytosol)
   Genes: rsgA

4. Nucleoside triphosphate pyrophosphorylase (itp), EC 3.6.1.8
   H2O + ITP -> H+ + IMP + Diphosphate  (cytosol)
   Genes: WP_002480574.1 or WP_060804579.1

5. 5'-nucleotidase (IMP), EC 3.1.3.5
   H2O + IMP -> Inosine + Phosphate  (cytosol)
   Genes: WP_061054940.1

6. Inosine hydrolase, EC 3.2.2.8
   H2O + Inosine -> Hypoxanthine + D-Ribose  (cytosol)
   Genes: WP_002479615.1 or rihC

7. Hypoxanthine phosphoribosyltransferase (Hypoxanthine), EC 2.4.2.8
   Hypoxanthine + 5-Phospho-alpha-D-ribose 1-diphosphate -> IMP + Diphosphate  (cytosol)
   Genes: hpt

8. Purine-nucleoside phosphorylase (Deoxyinosine), EC 2.4.2.4
   Deoxyinosine + Phosphate <-> 2-Deoxy-D-ribose 1-phosphate + Hypoxanthine  (cytosol)

9. Deoxyuridine phosphorylase, EC 2.4.2.4
   Deoxyuridine + Phosphate <-> 2-Deoxy-D-ribose 1-phosphate + Uracil  (cytosol)
   Genes: WP_002479851.1 or deoD

10. Purine-nucleoside phosphorylase (Deoxyadenosine), EC 2.4.2.1
   Deoxyadenosine + Phosphate <-> 2-Deoxy-D-ribose 1-phosphate + Adenine  (cytosol)
   Genes: deoD

11. Thymidine phosphorylase, EC 2.4.2.4
   Phosphate + Thymidine <-> 2-Deoxy-D-ribose 1-phosphate + Thymine  (cytosol)
   Genes: WP_002479851.1

12. Adenine deaminase, EC 3.5.4.2
   Adenine + H+ + H2O -> Hypoxanthine + Ammonium  (cytosol)
   Genes: MUA87_RS03485

13. Adenine phosphoribosyltransferase, EC 2.4.2.8
   Adenine + 5-Phospho-alpha-D-ribose 1-diphosphate -> AMP + Diphosphate  (cytosol)
   Genes: MUA87_RS06075

14. Purine-nucleoside phosphorylase (Adenosine), EC 2.4.2.1
   Adenosine + Phosphate <-> Adenine + Alpha-D-Ribose 1-phosphate  (cytosol)
   Genes: deoD

15. Purine-nucleoside phosphorylase (Guanosine), EC 2.4.2.15
   Guanosine + Phosphate <-> Guanine + Alpha-D-Ribose 1-phosphate  (cytosol)

16. Guanine phosphoribosyltransferase, EC 2.4.2.8
   Guanine + 5-Phospho-alpha-D-ribose 1-diphosphate -> GMP + Diphosphate  (cytosol)
   Genes: MUA87_RS06075

17. Guanylate kinase (GMP:ATP), EC 2.7.4.8
   ATP + GMP <-> ADP + GDP  (cytosol)
   Genes: gmk

18. 5'-nucleotidase (GMP), EC 3.1.3.5
   GMP + H2O -> Guanosine + Phosphate  (cytosol)
   Genes: WP_061054940.1

19. Pyrimidine-nucleoside phosphorylase (uracil), EC 2.4.2.3
   Phosphate + Uridine <-> Alpha-D-Ribose 1-phosphate + Uracil  (cytosol)
   Genes: WP_002479851.1

20. Uracil phosphoribosyltransferase, EC 2.4.2.9
   5-Phospho-alpha-D-ribose 1-diphosphate + Uracil -> Diphosphate + UMP  (cytosol)
   Genes: WP_002480615.1 or upp

21. 5'-nucleotidase (UMP), EC 3.1.3.5
   H2O + UMP -> Phosphate + Uridine  (cytosol)
   Genes: MUA87_RS08410 or WP_057510150.1 or WP_061054940.1

22. Uridine kinase  ATPUridine, EC 2.7.1.48
   ATP + Uridine -> ADP + H+ + UMP  (cytosol)
   Genes: udk

23. UMP kinase, EC 2.7.4.4
   ATP + UMP <-> ADP + UDP  (cytosol)
   Genes: cmk

24. Uridine kinase (GTP:Uridine), EC 2.7.1.48
   GTP + Uridine -> GDP + H+ + UMP  (cytosol)
   Genes: udk

25. Cytosine deaminase, EC 3.5.4.1
   Cytosine + H+ + H2O -> Ammonium + Uracil  (cytosol)
   Genes: MUA87_RS00305

26. Cytidylate kinase (CMP), EC 2.7.4.25
   ATP + CMP <-> ADP + CDP  (cytosol)
   Genes: cmk

27. Nucleoside-diphosphate kinase (ATP:CDP), EC 2.7.4.6
   ATP + CDP <-> ADP + CTP  (cytosol)
   Genes: ndk

28. Nucleoside-triphosphatase (CTP), EC 3.6.1.5
   CTP + H2O -> CDP + H+ + Phosphate  (cytosol)
   Genes: rsgA

29. Ribonucleoside-diphosphate reductase (CDP), EC 1.17.4.1
   CDP + Reduced thioredoxin -> DCDP + H2O + Oxidized thioredoxin  (cytosol)
   Genes: WP_002481523.1 and nrdF

30. Cytidylate kinase (dCMP), EC 2.7.4.25
   ATP + DCMP <-> ADP + DCDP  (cytosol)
   Genes: cmk

31. Nucleoside-diphosphate kinase (ATP:dCDP), EC 2.7.4.6
   ATP + DCDP <-> ADP + DCTP  (cytosol)
   Genes: ndk

32. Nucleoside triphosphate pyrophosphorylase (dctp), EC 3.6.1.65
   DCTP + H2O -> DCMP + H+ + Diphosphate  (cytosol)
   Genes: WP_057510327.1 or WP_060804579.1

33. 5'-nucleotidase (dCMP), EC 3.1.3.89
   DCMP + H2O -> Deoxycytidine + Phosphate  (cytosol)
   Genes: MUA87_RS10375 or WP_061054940.1

34. Deoxycytidine deaminase, EC 3.5.4.5
   Deoxycytidine + H+ + H2O -> Deoxyuridine + Ammonium  (cytosol)

35. Deoxyuridine kinase (ATP:Deoxyuridine), EC 2.7.1.21
   ATP + Deoxyuridine -> ADP + DUMP + H+  (cytosol)
   Genes: MUA87_RS04145

36. 5'-nucleotidase (dUMP), EC 3.1.3.89
   DUMP + H2O -> Deoxyuridine + Phosphate  (cytosol)
   Genes: MUA87_RS08410 or MUA87_RS10375 or WP_057510150.1 or WP_061054940.1

37. Thymidylate synthase, EC 2.1.1.45
   DUMP + 5,10-Methylenetetrahydrofolate -> 7,8-Dihydrofolate + DTMP  (cytosol)
   Genes: WP_061054723.1

38. DTMP kinase, EC 2.7.4.9
   ATP + DTMP <-> ADP + DTDP  (cytosol)
   Genes: tmk

39. Nucleoside-diphosphate kinase (ATP:dTDP), EC 2.7.4.6
   ATP + DTDP <-> ADP + DTTP  (cytosol)
   Genes: ndk

40. Nucleoside triphosphate pyrophosphorylase (dttp), EC 3.6.1.19
   DTTP + H2O -> DTMP + H+ + Diphosphate  (cytosol)
   Genes: WP_060804579.1

41. 5'-nucleotidase (dTMP), EC 3.1.3.89
   DTMP + H2O -> Phosphate + Thymidine  (cytosol)
   Genes: MUA87_RS08410 or MUA87_RS10375 or WP_057510150.1 or WP_061054940.1

42. Thymidine kinase (ATP:thymidine), EC 2.7.1.21
   ATP + Thymidine -> ADP + DTMP + H+  (cytosol)
   Genes: MUA87_RS04145

43. Uridylate kinase (dUMP), EC 2.7.4.9
   ATP + DUMP <-> ADP + DUDP  (cytosol)
   Genes: pyrH

44. Nucleoside-diphosphate kinase (ATP:dUDP), EC 2.7.4.6
   ATP + DUDP <-> ADP + DUTP  (cytosol)
   Genes: ndk

45. Nucleoside triphosphate pyrophosphorylase (ctp), EC 3.6.1.8
   CTP + H2O -> CMP + H+ + Diphosphate  (cytosol)
   Genes: WP_057510327.1 or WP_060804579.1

46. Ribonucleoside triphosphate reductase  CTP, EC 1.17.4.2
   CTP + Reduced thioredoxin -> DCTP + H2O + Oxidized thioredoxin  (cytosol)
   Genes: nrdD or WP_002481588.1

47. GTP amine hydrolysis (spontaneous)
   GTP + H+ + H2O -> Ammonium + XTP  (cytosol)
   Genes: none (spontaneous)

48. Nucleoside triphosphate pyrophosphorylase (xtp), EC 3.6.1.66
   H2O + XTP -> H+ + Diphosphate + Xanthosine 5'-phosphate  (cytosol)
   Genes: WP_002480574.1

49. 5'-nucleotidase (XMP), EC 3.1.3.5
   H2O + Xanthosine 5'-phosphate -> Phosphate + Xanthosine  (cytosol)
   Genes: WP_061054940.1

50. Xanthosine hydrolase, EC 3.2.2.1
   H2O + Xanthosine -> D-Ribose + Xanthine  (cytosol)
   Genes: rihC

51. Xanthine phosphoribosyltransferase, EC 2.4.2.8
   5-Phospho-alpha-D-ribose 1-diphosphate + Xanthine -> Diphosphate + Xanthosine 5'-phosphate  (cytosol)
   Genes: xpt or purR

52. Nucleoside-diphosphate kinase (ATP:GDP), EC 2.7.4.6
   ATP + GDP <-> ADP + GTP  (cytosol)
   Genes: ndk

53. Nucleoside-diphosphate kinase (ATP:UDP), EC 2.7.4.6
   ATP + UDP <-> ADP + UTP  (cytosol)
   Genes: ndk

54. Nucleoside triphosphate pyrophosphorylase (utp), EC 3.6.1.8
   H2O + UTP -> H+ + Diphosphate + UMP  (cytosol)
   Genes: WP_060804579.1

55. Ribonucleoside triphosphate reductase  UTP, EC 1.17.4.2
   Reduced thioredoxin + UTP -> DUTP + H2O + Oxidized thioredoxin  (cytosol)
   Genes: nrdD or WP_002481588.1

56. Nicotinate-nucleotide adenylyltransferase, EC 2.7.7.18
   ATP + H+ + Nicotinate D-ribonucleotide <-> Deamino-NAD+ + Diphosphate  (cytosol)
   Genes: MUA87_RS06225

57. 5'-nucleotidase (CMP), EC 3.1.3.91
   CMP + H2O -> Cytidine + Phosphate  (cytosol)
   Genes: WP_061054940.1

58. Cytidine deaminase, EC 3.5.4.5
   Cytidine + H+ + H2O -> Ammonium + Uridine  (cytosol)
   Genes: WP_061054704.1

59. Cytidine kinase (GTP), EC 2.7.1.48
   Cytidine + GTP -> CMP + GDP + H+  (cytosol)
   Genes: udk

60. 5'-nucleotidase (AMP), EC 3.1.3.5
   AMP + H2O -> Adenosine + Phosphate  (cytosol)
   Genes: WP_061054940.1

61. Nucleoside-triphosphatase (GTP), EC 3.6.5.6
   GTP + H2O -> GDP + H+ + Phosphate  (cytosol)
   Genes: rsgA

62. Nucleoside triphosphate pyrophosphorylase (gtp), EC 3.6.1.8
   GTP + H2O -> GMP + H+ + Diphosphate  (cytosol)
   Genes: ytkD or WP_057510327.1 or WP_060804579.1

63. Nucleoside triphosphate pyrophosphorylase (atp), EC 3.6.1.8
   ATP + H2O -> AMP + H+ + Diphosphate  (cytosol)
   Genes: WP_060804579.1

64. Ribonucleoside-diphosphate reductase (ADP), EC 1.17.4.1
   ADP + Reduced thioredoxin -> DADP + H2O + Oxidized thioredoxin  (cytosol)
   Genes: WP_002481523.1 and nrdF

65. Deoxyadenylate kinase, EC 2.7.4.3
   ATP + DAMP <-> ADP + DADP  (cytosol)
   Genes: MUA87_RS06835

66. Nucleoside-diphosphate kinase (ATP:dADP), EC 2.7.4.6
   ATP + DADP <-> ADP + DATP  (cytosol)
   Genes: ndk

67. DATP amine hydrolysis (spontaneous)
   DATP + H+ + H2O -> DITP + Ammonium  (cytosol)
   Genes: none (spontaneous)

68. Nucleoside triphosphate pyrophosphorylase (ditp), EC 3.6.1.66
   DITP + H2O -> DIMP + H+ + Diphosphate  (cytosol)
   Genes: WP_002480574.1 or WP_060804579.1

69. 5'-nucleotidase (dIMP)
   DIMP + H2O -> Deoxyinosine + Phosphate  (cytosol)
   Genes: MUA87_RS10375

70. Nucleoside triphosphate pyrophosphorylase (datp), EC 3.6.1.19
   DATP + H2O -> DAMP + H+ + Diphosphate  (cytosol)
   Genes: WP_060804579.1

71. 5'-nucleotidase (dAMP), EC 3.1.3.89
   DAMP + H2O -> Deoxyadenosine + Phosphate  (cytosol)
   Genes: MUA87_RS10375 or WP_061054940.1

72. Ribonucleoside-diphosphate reductase (GDP), EC 1.17.4.1
   GDP + Reduced thioredoxin -> DGDP + H2O + Oxidized thioredoxin  (cytosol)
   Genes: WP_002481523.1 and nrdF

73. Deoxyguanylate kinase (dGMP:ATP), EC 2.7.4.8
   ATP + DGMP <-> ADP + DGDP  (cytosol)
   Genes: gmk

74. Nucleoside-diphosphate kinase (ATP:dGDP), EC 2.7.4.6
   ATP + DGDP <-> ADP + DGTP  (cytosol)
   Genes: ndk

75. Nucleoside triphosphate pyrophosphorylase (dgtp), EC 3.6.1.19
   DGTP + H2O -> DGMP + H+ + Diphosphate  (cytosol)
   Genes: ytkD or WP_057510327.1 or WP_060804579.1

76. 5'-nucleotidase (dGMP), EC 3.1.3.89
   DGMP + H2O -> Deoxyguanosine + Phosphate  (cytosol)
   Genes: MUA87_RS10375 or WP_061054940.1

77. Ribonucleoside-diphosphate reductase (UDP), EC 1.17.4.1
   Reduced thioredoxin + UDP -> DUDP + H2O + Oxidized thioredoxin  (cytosol)
   Genes: WP_002481523.1 and nrdF

78. Ribonucleoside triphosphate reductase  ATP, EC 1.17.4.2
   ATP + Reduced thioredoxin -> DATP + H2O + Oxidized thioredoxin  (cytosol)
   Genes: nrdD or WP_002481588.1

79. Ribonucleoside triphosphate reductase  GTP, EC 1.17.4.2
   GTP + Reduced thioredoxin -> DGTP + H2O + Oxidized thioredoxin  (cytosol)
   Genes: nrdD or WP_002481588.1

Subsystem: Nucleotide Salvage Pathway